anteiso-branched-chain fatty acid biosynthesis in an organism or community that the file does not name
Subsystem of bsubtilis (hollowjellyfish0405/GEM-Analysis-gapseq-AlphaGEM-Zebrafish), a genome-scale metabolic model of an organism or community that the file does not name. It holds 71 reactions and 23 genes.

reaction | equation | compartment | EC | gene rule | PMID
L-Leucine:2-oxoglutarate aminotransferase | 2-Oxoglutarate + L-Leucine <=> L-Glutamate + 4MOP | cytosol | 2.6.1.42 | sp_O31461_O31461 or sp_P39576_P39576 | -
L-Valine:2-oxoglutarate aminotransferase | 2-Oxoglutarate + L-Valine <=> L-Glutamate + 3-Methyl-2-oxobutanoate | cytosol | 2.6.1.42 | sp_O31461_O31461 or sp_P39576_P39576 | -
L-Isoleucine:2-oxoglutarate aminotransferase | 2-Oxoglutarate + L-Isoleucine <=> L-Glutamate + 3MOP | cytosol | 2.6.1.42 | sp_O31461_O31461 or sp_P39576_P39576 | -
(S)-3-methyl-2-oxopentanoate:NAD+ 2-oxidoreductase (CoA-methylbutanoylating) | NAD + CoA + 3MOP => CO2 + NADH + 2-Methylbutyryl-CoA | cytosol | 1.2.1.25 | (sp_O34324_O34324 or sp_P21880_P21880 or sp_P54533_P54533) and (sp_O34591_O34591 or sp_P21882_P21882 or sp_P37941_P37941) and (sp_P21881_P21881 or sp_P37940_P37940) | -
3-methyl-2-oxobutanoate:NAD+ oxidoreductase (CoA-mehtylpropanoylating) | NAD + CoA + 3-Methyl-2-oxobutanoate => CO2 + NADH + Isobutyryl-CoA | cytosol | 1.2.1.25 | (sp_O34324_O34324 or sp_P21880_P21880 or sp_P54533_P54533) and (sp_O34591_O34591 or sp_P21882_P21882 or sp_P37941_P37941) and (sp_P21881_P21881 or sp_P37940_P37940) | -
4-methyl-2-oxopentanoate:NAD+ oxidoreductase (CoA-mehtylpropanoylating) | NAD + CoA + 4MOP => CO2 + NADH + Isovaleryl-CoA | cytosol | 1.2.1.25 | (sp_O34324_O34324 or sp_P21880_P21880 or sp_P54533_P54533) and (sp_O34591_O34591 or sp_P21882_P21882 or sp_P37941_P37941) and (sp_P21881_P21881 or sp_P37940_P37940) | -
Dodecanoyl-[acyl-carrier protein]:malonyl-CoA C-acyltransferase(decarboxylating, oxoacyl- and enoyl-reducing) | H+ + NADH + (2E)-Dodecenoyl-[acp] => NAD + Dodecanoyl-ACP | cytosol | 2.3.1.86 | sp_O07610_O07610 or sp_O31826_O31826 or sp_P23971_P23971 or sp_P94547_P94547 or sp_P96575_P96575 or sp_P54616_P54616 | -
dodecanoyl-[acyl-carrier-protein]:malonyl-[acyl-carrier-protein] C-acyltransferase (decarboxylating) | H+ + Dodecanoyl-ACP + Malonyl-acyl-carrierprotein- => CO2 + 3-oxotetradecanoyl-acp + ACP | cytosol | 2.3.1.180 | sp_O07610_O07610 or sp_O31826_O31826 or sp_P23971_P23971 or sp_P94547_P94547 or sp_P96575_P96575 or sp_O07600_O07600 or sp_O34340_O34340 or sp_O34746_O34746 | -
(3R)-3-Hydroxytetradecanoyl-[acyl-carrier-protein]:NADP+ oxidoreductase | NADP + HMA <=> H+ + NADPH + 3-oxotetradecanoyl-acp | cytosol | 2.3.1.86 | sp_O07610_O07610 or sp_O31826_O31826 or sp_P23971_P23971 or sp_P94547_P94547 or sp_P96575_P96575 or sp_P51831_P51831 | -
Dodecanoyl-[acyl-carrier-protein] hydrolase | H2O + Dodecanoyl-ACP => H+ + ACP + ddca | cytosol | 3.1.2.21 | sp_O32220_O32220 | -
(3R)-3-Hydroxybutanoyl-[acyl-carrier-protein] hydro-lyase | (R)-3-Hydroxybutanoyl-[acyl-carrier protein] => H2O + But-2-enoyl-[acyl-carrier protein] | cytosol | 4.2.1.59, 4.2.1.58, 4.2.1.60, 4.2.1.61 | sp_P94584_P94584 | -
Butyryl-[acyl-carrier protein]:malonyl-CoA C-acyltransferase(decarboxylating, oxoacyl- and enoyl-reducing) | H+ + NADH + But-2-enoyl-[acyl-carrier protein] => NAD + Butyryl-ACP | cytosol | 2.3.1.86 | sp_O07610_O07610 or sp_O31826_O31826 or sp_P23971_P23971 or sp_P94547_P94547 or sp_P96575_P96575 or sp_P54616_P54616 | -
butyryl-[acyl-carrier protein]:malonyl-[acyl-carrier-protein] C-acyltransferase (decarboxylating) | H+ + Butyryl-ACP + Malonyl-acyl-carrierprotein- => CO2 + 3-Oxohexanoyl-[acp] + ACP | cytosol | 2.3.1.180 | sp_O07610_O07610 or sp_O31826_O31826 or sp_P23971_P23971 or sp_P94547_P94547 or sp_P96575_P96575 or sp_O07600_O07600 or sp_O34340_O34340 or sp_O34746_O34746 | -
(3R)-3-Hydroxyhexanoyl-[acyl-carrier-protein]:NADP+ oxidoreductase | NADP + D-3-Hydroxyhexanoyl-[acp] <=> H+ + NADPH + 3-Oxohexanoyl-[acp] | cytosol | 2.3.1.86 | sp_O07610_O07610 or sp_O31826_O31826 or sp_P23971_P23971 or sp_P94547_P94547 or sp_P96575_P96575 or sp_P51831_P51831 | -
Butyryl-[acyl-carrier protein]:malonyl-CoA C-acyltransferase(decarboxylating, oxoacyl- and enoyl-reducing and thioester-hydrolysing) | H+ + NADPH + But-2-enoyl-[acyl-carrier protein] => NADP + Butyryl-ACP | cytosol | 1.3.1.104, 1.3.1.10 | sp_P54616_P54616 or sp_P71079_P71079 | -
3-hydroxyacyl-[acyl-carrier-protein] dehydratase (n-C4:0) | (R)-3-Hydroxyacyl-[acyl-carrier protein] <=> H2O + But-2-enoyl-[acyl-carrier protein] | cytosol | 4.2.1.59, 4.2.1.58, 4.2.1.60, 4.2.1.61 | sp_P94584_P94584 | -
(3R)-3-Hydroxybutanoyl-[acyl-carrier-protein] hydro-lyase | D-3-Hydroxyhexanoyl-[acp] <=> H2O + (2E)-Hexenoyl-[acp] | cytosol | 2.3.1.86 | sp_O07610_O07610 or sp_O31826_O31826 or sp_P23971_P23971 or sp_P94547_P94547 or sp_P96575_P96575 or sp_P94584_P94584 | -
Hexanoyl-[acyl-carrier protein]:malonyl-CoA C-acyltransferase(decarboxylating, oxoacyl- and enoyl-reducing) | H+ + NADH + (2E)-Hexenoyl-[acp] => NAD + Hexanoyl-ACP | cytosol | 2.3.1.86 | sp_O07610_O07610 or sp_O31826_O31826 or sp_P23971_P23971 or sp_P94547_P94547 or sp_P96575_P96575 or sp_P54616_P54616 | -
hexanoyl-[acyl-carrier protein]:malonyl-[acyl-carrier-protein] C-acyltransferase (decarboxylating) | H+ + Hexanoyl-ACP + Malonyl-acyl-carrierprotein- => CO2 + 3-oxooctanoyl-acp + ACP | cytosol | 2.3.1.180 | sp_O07610_O07610 or sp_O31826_O31826 or sp_P23971_P23971 or sp_P94547_P94547 or sp_P96575_P96575 or sp_O07600_O07600 or sp_O34340_O34340 or sp_O34746_O34746 | -
(3R)-3-Hydroxyoctanoyl-[acyl-carrier-protein]:NADP+ oxidoreductase | NADP + (R)-3-Hydroxyoctanoyl-[acyl-carrier protein] <=> H+ + NADPH + 3-oxooctanoyl-acp | cytosol | 2.3.1.86 | sp_O07610_O07610 or sp_O31826_O31826 or sp_P23971_P23971 or sp_P94547_P94547 or sp_P96575_P96575 or sp_P51831_P51831 | -
Hexanoyl-[acyl-carrier protein]:oxoacyl- and enoyl-reducing and thioester-hydrolysing) | H+ + NADPH + (2E)-Hexenoyl-[acp] => NADP + Hexanoyl-ACP | cytosol | 1.3.1.104, 1.3.1.10, 1.3.1.39 | sp_O07610_O07610 or sp_O31826_O31826 or sp_P23971_P23971 or sp_P94547_P94547 or sp_P96575_P96575 or sp_P54616_P54616 or sp_P71079_P71079 | -
(3R)-3-Hydroxypalmitoyl-[acyl-carrier-protein] hydro-lyase | R-3-hydroxypalmitoyl-acyl-carrierprotein- <=> H2O + (2E)-Hexadecenoyl-[acp] | cytosol | 2.3.1.86 | sp_O07610_O07610 or sp_O31826_O31826 or sp_P23971_P23971 or sp_P94547_P94547 or sp_P96575_P96575 or sp_P94584_P94584 | -
Hexadecanoyl-[acyl-carrier protein]:malonyl-CoA C-acyltransferase(decarboxylating, oxoacyl- and enoyl-reducing) | H+ + NADH + (2E)-Hexadecenoyl-[acp] => NAD + hexadecanoyl-acp | cytosol | 2.3.1.86 | sp_O07610_O07610 or sp_O31826_O31826 or sp_P23971_P23971 or sp_P94547_P94547 or sp_P96575_P96575 or sp_P54616_P54616 | -
Hexadecanoyl-[acyl-carrier protein:malonyl-CoA C-acyltransferase(decarboxylating, oxoacyl- and enoyl-reducing and thioester-hydrolysing) | H+ + NADPH + (2E)-Hexadecenoyl-[acp] => NADP + hexadecanoyl-acp | cytosol | 1.3.1.104, 1.3.1.10 | sp_O07610_O07610 or sp_O31826_O31826 or sp_P23971_P23971 or sp_P94547_P94547 or sp_P96575_P96575 or sp_P54616_P54616 or sp_P71079_P71079 | -
trans hexadecenoyl-[acp] reductase | H+ + NADH + (2E)-Hexadecenoyl-[acp] => NAD + Palmitoyl-ACP | cytosol | 1.3.1.9 | sp_P54616_P54616 | -
trans hexadecenoyl-[acp] reductase (NADPH, B-specific) | H+ + NADPH + (2E)-Hexadecenoyl-[acp] <=> NADP + Palmitoyl-ACP | cytosol | 1.3.1.104, 1.3.1.10, 1.3.1.39 | sp_P54616_P54616 or sp_P71079_P71079 | -
(3R)-3-Hydroxybutanoyl-[acyl-carrier-protein] hydro-lyase | (R)-3-Hydroxyoctanoyl-[acyl-carrier protein] => H2O + (2E)-Octenoyl-[acp] | cytosol | 2.3.1.86 | sp_O07610_O07610 or sp_O31826_O31826 or sp_P23971_P23971 or sp_P94547_P94547 or sp_P96575_P96575 or sp_P94584_P94584 | -
Octanoyl-[acyl-carrier protein]:malonyl-CoA C-acyltransferase(decarboxylating, oxoacyl- and enoyl-reducing) | H+ + NADH + (2E)-Octenoyl-[acp] => NAD + Octanoyl-ACP | cytosol | 2.3.1.86 | sp_O07610_O07610 or sp_O31826_O31826 or sp_P23971_P23971 or sp_P94547_P94547 or sp_P96575_P96575 or sp_P54616_P54616 | -
Octanoyl-[acyl-carrier protein]:malonyl-[acyl-carrier-protein] C-acyltransferase (decarboxylating) | H+ + Octanoyl-ACP + Malonyl-acyl-carrierprotein- => CO2 + 3-oxodecanoyl-acp + ACP | cytosol | 2.3.1.180 | sp_O07610_O07610 or sp_O31826_O31826 or sp_P23971_P23971 or sp_P94547_P94547 or sp_P96575_P96575 or sp_O07600_O07600 or sp_O34340_O34340 or sp_O34746_O34746 | -
(3R)-3-Hydroxydecanoyl-[acyl-carrier-protein]:NADP+ oxidoreductase | H+ + NADPH + 3-oxodecanoyl-acp => NADP + (R)-3-Hydroxydecanoyl-[acyl-carrier protein] | cytosol | 2.3.1.86 | sp_O07610_O07610 or sp_O31826_O31826 or sp_P23971_P23971 or sp_P94547_P94547 or sp_P96575_P96575 or sp_P51831_P51831 | -
(3R)-3-Hydroxybutanoyl-[acyl-carrier-protein] hydro-lyase | (R)-3-Hydroxydecanoyl-[acyl-carrier protein] <=> H2O + (2E)-Decenoyl-[acp] | cytosol | 2.3.1.86 | sp_O07610_O07610 or sp_O31826_O31826 or sp_P23971_P23971 or sp_P94547_P94547 or sp_P96575_P96575 or sp_P94584_P94584 | -
Decanoyl-[acyl-carrier protein]:malonyl-CoA C-acyltransferase(decarboxylating, oxoacyl- and enoyl-reducing) | H+ + NADH + (2E)-Decenoyl-[acp] => NAD + Decanoyl-ACP | cytosol | 2.3.1.86 | sp_O07610_O07610 or sp_O31826_O31826 or sp_P23971_P23971 or sp_P94547_P94547 or sp_P96575_P96575 or sp_P54616_P54616 | -
Decanoyl-[acyl-carrier protein]:malonyl-[acyl-carrier-protein] C-acyltransferase (decarboxylating) | H+ + Decanoyl-ACP + Malonyl-acyl-carrierprotein- => CO2 + 3-oxododecanoyl-acp + ACP | cytosol | 2.3.1.180 | sp_O07610_O07610 or sp_O31826_O31826 or sp_P23971_P23971 or sp_P94547_P94547 or sp_P96575_P96575 or sp_O07600_O07600 or sp_O34340_O34340 or sp_O34746_O34746 | -
(3R)-3-Hydroxydodecanoyl-[acyl-carrier-protein]:NADP+ oxidoreductase | NADP + D-3-Hydroxydodecanoyl-[acp] <=> H+ + NADPH + 3-oxododecanoyl-acp | cytosol | 2.3.1.86 | sp_O07610_O07610 or sp_O31826_O31826 or sp_P23971_P23971 or sp_P94547_P94547 or sp_P96575_P96575 or sp_P51831_P51831 | -
fatty-acyl-ACP hydrolase | H2O + Decanoyl-ACP => H+ + ACP + Decanoate | cytosol | 3.1.2.14 | - | -
Decanoyl-[acyl-carrier protein]:malonyl-CoA C-acyltransferase(decarboxylating, oxoacyl- and enoyl-reducing and thioester-hydrolysing) | H+ + NADPH + (2E)-Decenoyl-[acp] => NADP + Decanoyl-ACP | cytosol | 1.3.1.104, 1.3.1.10 | sp_O07610_O07610 or sp_O31826_O31826 or sp_P23971_P23971 or sp_P94547_P94547 or sp_P96575_P96575 or sp_P54616_P54616 or sp_P71079_P71079 | -
fatty-acyl-ACP hydrolase | H2O + Octanoyl-ACP => H+ + ACP + octanoate | cytosol | 3.1.2.14 | - | -
Octanoyl-[acyl-carrier protein]:malonyl-CoA C-acyltransferase(decarboxylating, oxoacyl- and enoyl-reducing and thioester-hydrolysing) | H+ + NADPH + (2E)-Octenoyl-[acp] => NADP + Octanoyl-ACP | cytosol | 1.3.1.104, 1.3.1.10, 1.3.1.39 | sp_O07610_O07610 or sp_O31826_O31826 or sp_P23971_P23971 or sp_P94547_P94547 or sp_P96575_P96575 or sp_P54616_P54616 or sp_P71079_P71079 | -
(3R)-3-Hydroxypalmitoyl-[acyl-carrier-protein] hydro-lyase | HMA <=> H2O + (2E)-Tetradecenoyl-[acp] | cytosol | 2.3.1.86 | sp_O07610_O07610 or sp_O31826_O31826 or sp_P23971_P23971 or sp_P94547_P94547 or sp_P96575_P96575 or sp_P94584_P94584 | -
Tetradecanoyl-[acyl-carrier protein]:malonyl-CoA C-acyltransferase(decarboxylating, oxoacyl- and enoyl-reducing) | H+ + NADH + (2E)-Tetradecenoyl-[acp] => NAD + Myristoyl-ACP | cytosol | 2.3.1.86 | sp_O07610_O07610 or sp_O31826_O31826 or sp_P23971_P23971 or sp_P94547_P94547 or sp_P96575_P96575 or sp_P54616_P54616 | -
Tetradecanoyl-[acyl-carrier protein]:malonyl-[acyl-carrier-protein] C-acyltransferase (decarboxylating) | H+ + Myristoyl-ACP + Malonyl-acyl-carrierprotein- => CO2 + 3-oxohexadecanoyl-acp + ACP | cytosol | 2.3.1.180 | sp_O07610_O07610 or sp_O31826_O31826 or sp_P23971_P23971 or sp_P94547_P94547 or sp_P96575_P96575 or sp_O07600_O07600 or sp_O34340_O34340 or sp_O34746_O34746 | -
(3R)-3-Hydroxypalmitoyl-[acyl-carrier-protein]:NADP+ oxidoreductase | NADP + R-3-hydroxypalmitoyl-acyl-carrierprotein- <=> H+ + NADPH + 3-oxohexadecanoyl-acp | cytosol | 2.3.1.86 | sp_O07610_O07610 or sp_O31826_O31826 or sp_P23971_P23971 or sp_P94547_P94547 or sp_P96575_P96575 or sp_P51831_P51831 | -
fatty-acyl-ACP hydrolase | H2O + Myristoyl-ACP => H+ + ACP + Myristic acid | cytosol | 3.1.2.14 | - | -
Tetradecanoyl-[acyl-carrier protein]:malonyl-CoA C-acyltransferase(decarboxylating, oxoacyl- and enoyl-reducing and thioester-hydrolysing) | H+ + NADPH + (2E)-Tetradecenoyl-[acp] => NADP + Myristoyl-ACP | cytosol | 1.3.1.104, 1.3.1.10 | sp_O07610_O07610 or sp_O31826_O31826 or sp_P23971_P23971 or sp_P94547_P94547 or sp_P96575_P96575 or sp_P54616_P54616 or sp_P71079_P71079 | -
(3R)-3-Hydroxybutanoyl-[acyl-carrier protein]:NADP+ oxidoreductase | NADP + (R)-3-Hydroxybutanoyl-[acyl-carrier protein] <=> H+ + NADPH + Acetoacetyl-ACP | cytosol | 2.3.1.86 | sp_O07610_O07610 or sp_O31826_O31826 or sp_P23971_P23971 or sp_P94547_P94547 or sp_P96575_P96575 or sp_P51831_P51831 | -
Acyl-[acyl-carrier-protein]:malonyl-[acyl-carrier-protein] C-acyltransferase (decarboxylating) | H+ + Malonyl-acyl-carrierprotein- + Acetyl-ACP => CO2 + Acetoacetyl-ACP + ACP | cytosol | 2.3.1.180 | sp_O07610_O07610 or sp_O31826_O31826 or sp_P23971_P23971 or sp_P94547_P94547 or sp_P96575_P96575 or sp_O07600_O07600 or sp_O34340_O34340 or sp_O34746_O34746 | -
Dodecanoyl-[acyl-carrier protein]: malonyl-CoA C-acyltransferase(decarboxylating, oxoacyl- and enoyl-reducing and thioester-hydrolysing) | H+ + NADPH + (2E)-Dodecenoyl-[acp] => NADP + Dodecanoyl-ACP | cytosol | 1.3.1.104, 1.3.1.10, 1.3.1.39 | sp_O07610_O07610 or sp_O31826_O31826 or sp_P23971_P23971 or sp_P94547_P94547 or sp_P96575_P96575 or sp_P54616_P54616 or sp_P71079_P71079 | -
acyl-[acyl-carrier-protein]:NAD+ oxidoreductase | H+ + NADH + trans-2,3-Dehydroacyl-[acyl-carrier protein] => NAD + Acyl-[acyl-carrier protein] | cytosol | 1.3.1.9 | sp_P54616_P54616 | -
Acyl-[acyl-carrier protein]:NADP+ oxidoreductase (A-specific) | H+ + NADPH + trans-2,3-Dehydroacyl-[acyl-carrier protein] => NADP + Acyl-[acyl-carrier protein] | cytosol | 1.3.1.104, 1.3.1.10, 1.3.1.39 | sp_P54616_P54616 or sp_P71079_P71079 | -
(3R)-3-Hydroxypalmitoyl-[acyl-carrier protein] hydro-lyase | R-3-hydroxypalmitoyl-acyl-carrierprotein- <=> H2O + 2-Hexadecenoyl-[acyl-carrier protein] | cytosol | 4.2.1.59, 4.2.1.58, 4.2.1.60, 4.2.1.61 | sp_P94584_P94584 | -
rxn07579 | H+ + NADH + (2E)-Octadecenoyl-[acp] => NAD + Stearoyl-[acyl-carrier protein] | cytosol | 1.3.1.9 | sp_P54616_P54616 | -
RXN-9548 | H2O + Stearoyl-[acyl-carrier protein] => H+ + ACP + ocdca | cytosol | 3.1.2.14 | - | -
3-oxoacyl-[acyl-carrier-protein] reductase (n-C12:1) | H+ + NADPH + 3-oxo-cis-dodec-5-enoyl-[acyl-carrier protein] <=> NADP + (R)-3-hydroxy-cis-dodec-5-enoyl-[acyl-carrier protein] | cytosol | 1.1.1.100 | sp_P51831_P51831 | -
3-hydroxyacyl-[acyl-carrier-protein] dehydratase (n-C12:1) | (R)-3-hydroxy-cis-dodec-5-enoyl-[acyl-carrier protein] => H2O + trans-3-cis-5-dodecenoyl-[acyl-carrier protein] | cytosol | 4.2.1.59, 4.2.1.58, 4.2.1.60, 4.2.1.61 | sp_P94584_P94584 | -
enoyl-[acyl-carrier-protein] reductase (NADH) (n-C12:1) | H+ + NADH + trans-3-cis-5-dodecenoyl-[acyl-carrier protein] <=> NAD + cis-dodec-5-enoyl-[acyl-carrier protein] | cytosol | 1.3.1.9 | sp_P54616_P54616 | -
enoyl-[acyl-carrier-protein] reductase (NADPH) (n-C12:1) | H+ + NADPH + trans-3-cis-5-dodecenoyl-[acyl-carrier protein] <=> NADP + cis-dodec-5-enoyl-[acyl-carrier protein] | cytosol | 1.3.1.104, 1.3.1.10 | sp_P54616_P54616 or sp_P71079_P71079 | -
3-oxoacyl-[acyl-carrier-protein] reductase (n-C14:1) | H+ + NADPH + 3-oxo-cis-myristol-7-eoyl-[acyl-carrier protein] <=> NADP + (R)-3-hydroxy-cis-myristol-7-eoyl-[acyl-carrier protein] | cytosol | 1.1.1.100 | sp_P51831_P51831 | -
3-hydroxyacyl-[acyl-carrier-protein] dehydratase (n-C14:1) | (R)-3-hydroxy-cis-myristol-7-eoyl-[acyl-carrier protein] => H2O + trans-3-cis-7-myristoleoyl-[acyl-carrier protein] | cytosol | 4.2.1.59, 4.2.1.58, 4.2.1.60, 4.2.1.61 | sp_P94584_P94584 | -
enoyl-[acyl-carrier-protein] reductase (NADH) (n-C14:1) | H+ + NADH + trans-3-cis-7-myristoleoyl-[acyl-carrier protein] <=> NAD + Tetradecenoyl-ACP | cytosol | 1.3.1.9 | sp_P54616_P54616 | -
enoyl-[acyl-carrier-protein] reductase (NADPH) (n-C14:1) | H+ + NADPH + trans-3-cis-7-myristoleoyl-[acyl-carrier protein] <=> NADP + Tetradecenoyl-ACP | cytosol | 1.3.1.104, 1.3.1.10 | sp_P54616_P54616 or sp_P71079_P71079 | -
3-oxoacyl-[acyl-carrier-protein] reductase (n-C16:1) | H+ + NADPH + 3-oxo-cis-palm-9-eoyl-[acyl-carrier protein] <=> NADP + (R)-3-hydroxy-cis-palm-9-eoyl-[acyl-carrier protein] | cytosol | 1.1.1.100 | sp_P51831_P51831 | -
3-hydroxyacyl-[acyl-carrier-protein] dehydratase (n-C16:1) | (R)-3-hydroxy-cis-palm-9-eoyl-[acyl-carrier protein] => H2O + trans-3-cis-9-palmitoleoyl-[acyl-carrier protein] | cytosol | 4.2.1.59, 4.2.1.58, 4.2.1.60, 4.2.1.61 | sp_P94584_P94584 | -
enoyl-[acyl-carrier-protein] reductase (NADH) (n-C16:1) | H+ + NADH + trans-3-cis-9-palmitoleoyl-[acyl-carrier protein] <=> NAD + Hexadecenoyl-ACP | cytosol | 1.3.1.9 | sp_P54616_P54616 | -
enoyl-[acyl-carrier-protein] reductase (NADPH) (n-C16:1) | H+ + NADPH + trans-3-cis-9-palmitoleoyl-[acyl-carrier protein] <=> NADP + Hexadecenoyl-ACP | cytosol | 1.3.1.104, 1.3.1.10 | sp_P54616_P54616 or sp_P71079_P71079 | -
3-oxoacyl-[acyl-carrier-protein] reductase (n-C18:0) | H+ + NADPH + 3-Oxooctadecanoyl-[acyl-carrier protein] <=> NADP + R-3-Hydroxyoctadecanoyl-acyl-carrierprotein- | cytosol | 1.1.1.100 | sp_P51831_P51831 | -
3-hydroxyacyl-[acyl-carrier-protein] dehydratase (n-C18:0) | R-3-Hydroxyoctadecanoyl-acyl-carrierprotein- => H2O + trans-octadec-2-enoyl-[acyl-carrier protein] | cytosol | 4.2.1.59, 4.2.1.58, 4.2.1.60, 4.2.1.61 | sp_P94584_P94584 | -
3-oxoacyl-[acyl-carrier-protein] reductase (n-C18:1) | H+ + NADPH + 3-oxo-cis-vacc-11-enoyl-[acyl-carrier protein] <=> NADP + (R)-3-hydroxy-cis-vacc-11-enoyl-[acyl-carrier protein] | cytosol | 1.1.1.100 | sp_P51831_P51831 | -
3-hydroxyacyl-[acyl-carrier-protein] dehydratase (n-C18:1) | (R)-3-hydroxy-cis-vacc-11-enoyl-[acyl-carrier protein] => H2O + trans-3-cis-11-vacceoyl-[acyl-carrier protein] | cytosol | 4.2.1.59, 4.2.1.58, 4.2.1.60, 4.2.1.61 | sp_P94584_P94584 | -
enoyl-[acyl-carrier-protein] reductase (NADH) (n-C18:1) | H+ + NADH + trans-3-cis-11-vacceoyl-[acyl-carrier protein] <=> NAD + Octadecenoyl-ACP | cytosol | 1.3.1.9 | sp_P54616_P54616 | -
enoyl-[acyl-carrier-protein] reductase (NADPH) (n-C18:1) | H+ + NADPH + trans-3-cis-11-vacceoyl-[acyl-carrier protein] <=> NADP + Octadecenoyl-ACP | cytosol | 1.3.1.104, 1.3.1.10 | sp_P54616_P54616 or sp_P71079_P71079 | -
fatty-acyl-ACP hydrolase | H2O + Octadecanoyl-ACP => H+ + ACP + ocdca | cytosol | 3.1.2.14 | - | -